One subsystem of AGORA2 Ruminiclostridium thermocellum DSM 1313, a genome-scale metabolic model of Ruminiclostridium thermocellum DSM 1313, version 2.01: 5 reactions and 5 genes.

reaction | equation | compartment | EC | gene rule | PMID
8-amino-7-oxononanoate synthase | L-alanine + H+ + Pimeloyl-CoA ⇌ 8-Amino-7-oxononanoate + CO2 + CoA | cytosol | 2.3.1.47 | CLO1313_RS11210 | -
adenosylmethionine-8-amino-7-oxononanoate transaminase | 8-Amino-7-oxononanoate + S-Adenosyl-L-methionine ⇌ S-Adenosyl-4-methylthio-2-oxobutanoate + 7,8-Diaminononanoate | cytosol | 2.6.1.62 | CLO1313_RS11195 | -
dethiobiotin synthase | ATP + CO2 + 7,8-Diaminononanoate → ADP + Dethiobiotin + 3 H+ + phosphate | cytosol | 6.3.3.3 | CLO1313_RS11215 | -
Biotin synthase | S-Adenosyl-L-methionine + Dethiobiotin + Sulfur → Biotin + 5-Deoxyadenosine + H+ + L-methionine | cytosol | 2.8.1.6 | CLO1313_RS11220 | -
biotin-carboxyl-carrier-protein:carbon-dioxide ligase (ADP-forming) | Holocarboxylase (biotin covalent bound to Lys residue of apoC) + ATP + Bicarbonate → ADP + Carboxybiotin-carboxyl-carrier protein + H+ + phosphate | cytosol | - | unknown genes and CLO1313_RS00890 | -

Genes: CLO1313_RS11195, CLO1313_RS11210, CLO1313_RS00890, CLO1313_RS11220, CLO1313_RS11215

Subsystem: Biotin metabolism